One subsystem of B_producta (DriesClose/Validation-PaRMMoSaHN), a genome-scale metabolic model of an organism or community that the file does not name: 3 reactions and 3 genes.

1. dTTP:alpha-D-glucose-1-phosphate thymidylyltransferase, EC 2.7.7.24
   Glucose-1-phosphate + TTP ⇌ PPi + dTDPglucose  (cytosol)
   Genes: OCPOBL_05420

2. dTDPglucose 4,6-hydro-lyase, EC 4.2.1.46
   dTDPglucose → H2O + dTDP-4-oxo-6-deoxy-D-glucose  (cytosol)
   Genes: OCPOBL_05405

3. dTDP-3-amino-3,6-dideoxy-alpha-D-glucopyranose:2-oxoglutarate aminotransferase, EC 2.6.1.89
   L-Glutamate + dTDP-3-oxo-6-deoxy-D-glucose ⇌ 2-Oxoglutarate + dTDP-3-amino-3,6-dideoxy-D-glucose  (cytosol)
   Genes: OCPOBL_01780

Genes: OCPOBL_05420, OCPOBL_05405, OCPOBL_01780

Subsystem: dTDP-alpha-D-mycaminose biosynthesis